One subsystem of JX_bin_19_pep (JianfengLiu1/Biohydrogen_GEMs_iMeta), a genome-scale metabolic model of an organism or community that the file does not name: 30 reactions and 24 genes.
The model file names no subsystems; reactions are grouped by the subsystem or pathway that their identifiers have in BiGG, VMH, KEGG or MetaCyc, so a group may be only a fragment of its pathway.

- Cyclic diguanosine monophosphate + H2O => 5-Phosphoguanylyl(3->5)guanosine + H+ in the cytosol. 3,5-cyclic-nucleotide phosphodiesterase, encoded by JX_bin_19_GM000168 or JX_bin_19_GM000487 or JX_bin_19_GM000700 or JX_bin_19_GM000727 or JX_bin_19_GM000987.
- 2-Deoxy-D-ribose 5-phosphate => Acetaldehyde + Glyceraldehyde 3-phosphate in the cytosol. Deoxyribose-phosphate aldolase (EC 4.1.2.4), encoded by JX_bin_19_GM000423.
- D-Fructose 1-phosphate + H2O => D-Fructose + Phosphate in the cytosol. D-fructose 1-phosphate phosphatase, encoded by JX_bin_19_GM000619.
- ATP + D-Fructose 1-phosphate => ADP + D-Fructose 1,6-bisphosphate + H+ in the cytosol. Fructose-1-phosphate kinase (EC 2.7.1.56), encoded by JX_bin_19_GM000991.
- H2O + Melibiose => D-Galactose + D-Glucose in the cytosol. A-galactosidase (melibiose) (EC 3.2.1.22), encoded by JX_bin_19_GM000343.
- ATP + D-Galactose <=> ADP + Alpha-D-Galactose 1-phosphate + H+ in the cytosol. Galactokinase (EC 2.7.1.6), encoded by JX_bin_19_GM000294.
- Alpha-D-Galactose 1-phosphate + UDPglucose <=> D-Glucose 1-phosphate + UDPgalactose in the cytosol. UDPglucose--hexose-1-phosphate uridylyltransferase (EC 2.7.7.12), no gene assigned.
- D-Glucose 1-phosphate <=> D-Glucose 6-phosphate in the cytosol. Phosphoglucomutase (EC 5.4.2.2, 5.4.2.5, 5.4.2.8), encoded by JX_bin_19_GM000497 or JX_bin_19_GM000731.
- UDPglucose <=> UDPgalactose in the cytosol. UDPglucose 4-epimerase (EC 5.1.3.2), encoded by JX_bin_19_GM000295.
- H+ + (S)-Methylmalonyl-CoA => CO2 + Propanoyl-CoA in the cytosol. Methylmalonyl-CoA decarboxylase (EC 4.1.1.41, 4.1.1.9), no gene assigned.
- Phosphate + Propanoyl-CoA => CoA + Propanoyl phosphate in the cytosol. Phosphate acetyltransferase (EC 2.3.1.222, 2.3.1.8), encoded by JX_bin_19_GM000480.
- ADP + Propanoyl phosphate <=> ATP + Propionate (n-C3:0) in the cytosol. Propionate kinase (EC 2.7.2.15), encoded by JX_bin_19_GM000481.
- 2-Oxobutanoate + CoA => Formate + Propanoyl-CoA in the cytosol. 2-Oxobutanoate formate lyase (EC 2.3.1.54), encoded by JX_bin_19_GM001111 or JX_bin_19_GM001114 or (JX_bin_19_GM001111 and JX_bin_19_GM001114) or (JX_bin_19_GM001113 and JX_bin_19_GM001114).
- D-Mannose 1-phosphate <=> D-Mannose 6-phosphate in the cytosol. Phosphomannomutase (EC 5.4.2.8), encoded by JX_bin_19_GM000811.
- D-Mannose 6-phosphate <=> D-Fructose 6-phosphate in the cytosol. Mannose-6-phosphate isomerase (EC 5.3.1.8), encoded by JX_bin_19_GM000124.
- D-Fructose 6-phosphate + H2O => D-Fructose + Phosphate in the cytosol. D-fructose 6-phosphate phosphatase, encoded by JX_bin_19_GM000619.
- Alpha-D-Ribose 1-phosphate <=> Alpha-D-Ribose 5-phosphate in the cytosol. Phosphopentomutase (EC 5.4.2.2, 5.4.2.7), encoded by JX_bin_19_GM000235.
- Glycolate + Ubiquinone-8 => Glyoxylate + Ubiquinol-8 in the cytosol. Glycolate oxidase, no gene assigned.
- Glycolate + Menaquinone 8 => Glyoxylate + Menaquinol 8 in the cytosol. Glycolate oxidase, no gene assigned.
- Maltose + Maltotriose => D-Glucose + Maltotetraose in the cytosol. Amylomaltase (maltotriose) (EC 2.4.1.25), encoded by JX_bin_19_GM000721.
- Maltose + Maltotetraose => D-Glucose + Maltopentaose in the cytosol. Amylomaltase (maltotetraose) (EC 2.4.1.25), encoded by JX_bin_19_GM000721.
- Maltose + Maltopentaose => D-Glucose + Maltohexaose in the cytosol. Amylomaltase (maltopentaose) (EC 2.4.1.25), encoded by JX_bin_19_GM000721.
- Maltose + Maltohexaose => D-Glucose + Maltoheptaose in the cytosol. Amylomaltase (maltohexaose) (EC 2.4.1.25), encoded by JX_bin_19_GM000721.
- H2O + Maltoheptaose => D-Glucose + Maltohexaose in the cytosol. Maltodextrin glucosidase (maltoheptaose) (EC 3.2.1.20), encoded by JX_bin_19_GM000343.
- H2O + Maltohexaose => D-Glucose + Maltopentaose in the cytosol. Maltodextrin glucosidase (maltohexaose) (EC 3.2.1.20), encoded by JX_bin_19_GM000343.
- H2O + Maltopentaose => D-Glucose + Maltotetraose in the cytosol. Maltodextrin glucosidase (maltopentaose) (EC 3.2.1.20, 3.2.1.74), encoded by JX_bin_19_GM000343.
- H2O + Maltotetraose => D-Glucose + Maltotriose in the cytosol. Maltodextrin glucosidase (maltotetraose), encoded by JX_bin_19_GM000343.
- H2O + Maltotriose => D-Glucose + Maltose in the cytosol. Maltodextrin glucosidase (maltotriose) (EC 3.2.1.20), encoded by JX_bin_19_GM000343.
- ATP + CoA + Phenylacetic acid => AMP + Phenylacetyl-CoA + Diphosphate in the cytosol. Phenylacetate-CoA ligase (EC 6.2.1.30), encoded by JX_bin_19_GM000394 or JX_bin_19_GM001035.
- H2O + Phenylacetyl-CoA => CoA + H+ + Phenylacetic acid in the cytosol. Phenylacetyl-CoA thioesterase, no gene assigned.

Subsystem: Alternate Carbon Metabolism